One subsystem of blankName (saracardoso/Metabolic_Models), a genome-scale metabolic model of Homo sapiens: 14 reactions and 19 genes.

reaction | equation | compartment | EC | gene rule | PMID
MAR03164 | crotonyl-CoA + H2O => (S)-3-hydroxybutyryl-CoA | mitochondria | 4.2.1.17 | HADHA and EHHADH and ECHS1 | 1735445, 8012501, 8188243, 13295248
MAR03166 | (S)-3-hydroxybutyryl-CoA + NAD+ => acetoacetyl-CoA + H+ + NADH | mitochondria | 1.1.1.35, 1.1.1.211 | HSD17B10 and HADHA and HADH | 10231530, 10329704, 1651711, 1735445, 6773478, 7150615, 8188243, 8687463, 9553139, 8687463, 10231530
MAR03885 | acetoacetyl-CoA + CoA <=> 2 acetyl-CoA | mitochondria | 2.3.1.9 | ACAT1 | 10064897, 10806397, 1121274, 11330060, 15733928, 1679347, 16927236, 17236799, 1735445, 1979337, 3194209, 6131897, 6378901, 7911016, 8241273, 3709573
MAR04250 | 2-amino-3-carboxymuconate semialdehyde => H+ + H2O + quinolinate | cytosol | - | - | -
MAR08091 | 3-hydroxy-L-kynurenine + H+ => 3-hydroxykynurenamine + CO2 | cytosol | 4.1.1.28 | DDC | - Closed in the default model.
MAR08092 | 3-hydroxykynurenamine + O2 => 4,8-dihydroxyquinoline + H+ + H2O2 + NH3 | cytosol | 1.4.3.4 | MAOB or MAOA | - Closed in the default model.
MAR08563 | H2O + indole-3-acetaldehyde + NAD+ => 2 H+ + indoleacetate + NADH | mitochondria | 1.2.1.4, 1.2.1.5 | ALDH2 or ALDH1B1 or ALDH7A1 | - Closed in the default model.
MAR08564 | AKG + kynurenine => 4-(2-aminophenyl)-2,4-dioxobutanoate + glutamate | cytosol | 2.6.1.7 | AADAT or KYAT3 or KYAT1 | - Closed in the default model.
MAR08565 | 4-(2-aminophenyl)-2,4-dioxobutanoate => 4-hydroxy-2-quinolinecarboxylic acid + H2O | cytosol | - | - | - Closed in the default model.
MAR08566 | H+ + melatonin + NADPH + O2 => 6-hydroxymelatonin + H2O + NADP+ | cytosol | 1.14.14.1 | CYP1B1 or CYP1A1 or CYP1A2 or CYP2C19 | - Closed in the default model.
RE2426C | H2O + melatonin => 6-hydroxymelatonin + 2 H+ | cytosol | 3.4.21.59 | - | 12044950 Closed in the default model.
RE2439C | 4 H+ + 3 melatonin + 4 O2- => 3 formyl-N-acetyl-5-methoxykynurenamine + 2 H2O | cytosol | 2.5.1.18 | - | 12044950
RE2601C | H2O + melatonin => H+ + melatonin radical | cytosol | 3.4.15.1 | - | 12044950 Closed in the default model.
RE2746C | melatonin radical => cyclic-3-hydroxymelatonin + H+ | cytosol | - | - | 12044950 Closed in the default model.

Genes: HADHA, EHHADH, ECHS1, HSD17B10, HADH, ACAT1, DDC, MAOB, MAOA, ALDH2, ALDH1B1, ALDH7A1, AADAT, KYAT3, KYAT1, CYP1B1, CYP1A1, CYP1A2, CYP2C19

Subsystem: Tryptophan metabolism